AGORA 1.03 Streptococcus cristatus ATCC 51100: Phenylalanine metabolism
Organism: Streptococcus cristatus ATCC 51100
13 reactions and 15 genes.

- L-Arogenate + H+ -> CO2 + H2O + L-phenylalanine in the cytosol. L-Arogenate hydro-lyase (EC 4.2.1.51, 4.2.1.91), encoded by g.3631.peg.694.
- 2-Oxoglutarate + L-phenylalanine <-> L-glutamate(1-) + keto-phenylpyruvate in the cytosol. Phenylalanine Transaminase (EC 2.6.1.1, 2.6.1.5, 2.6.1.57), encoded by g.3631.peg.1445.
- H+ + L-phenylalanine -> CO2 + 2-phenylethanaminium in the cytosol. L-Phenylalanine Carboxy-Lyase (EC 4.1.1.28, 4.1.1.53), encoded by g.3631.peg.734.
- D-Erythrose 4-phosphate + H2O + Phosphoenolpyruvate -> 2-Dehydro-3-deoxy-D-arabino-heptonate 7-phosphate + phosphate in the cytosol. 3-deoxy-D-arabino-heptulosonate 7-phosphate synthetase (EC 2.5.1.54), encoded by (g.3631.peg.1164 or g.3631.peg.1248) and unknown genes.
- 2-Dehydro-3-deoxy-D-arabino-heptonate 7-phosphate -> 3-Dehydroquinate + phosphate in the cytosol. 3-dehydroquinate synthase (EC 4.2.3.4), encoded by g.3631.peg.551.
- 3-Dehydroquinate -> 3-Dehydroshikimate + H2O in the cytosol. 3-dehydroquinate dehydratase, irreversible (EC 4.2.1.10), encoded by g.3631.peg.673.
- 3-Dehydroshikimate + H+ + NADPH <-> NADP+ + Shikimate in the cytosol. shikimate dehydrogenase (EC 1.1.1.25, 1.1.1.282), encoded by g.3631.peg.340.
- ATP + Shikimate -> ADP + H+ + Shikimate 5-phosphate in the cytosol. shikimate kinase (EC 2.7.1.71), encoded by 889201.3.peg.1288.
- Phosphoenolpyruvate + Shikimate 5-phosphate <-> 5-O-(1-Carboxyvinyl)-3-phosphoshikimate + phosphate in the cytosol. 3-phosphoshikimate 1-carboxyvinyltransferase (EC 2.5.1.19), encoded by 889201.3.peg.1287.
- 5-O-(1-Carboxyvinyl)-3-phosphoshikimate -> chorismate + phosphate in the cytosol. chorismate synthase (EC 4.2.3.5), encoded by 889201.3.peg.1680.
- chorismate -> Prephenate in the cytosol. chorismate mutase (EC 5.4.99.5), encoded by 889201.3.peg.1735.
- L-Arogenate + Oxaloacetate <-> L-aspartate(1-) + Prephenate in the cytosol. L-arogenate:2-oxoglutarate aminotransferase, encoded by 889201.3.peg.1670 or 889201.3.peg.529.
- H+ + Prephenate -> CO2 + H2O + keto-phenylpyruvate in the cytosol. prephenate dehydratase (EC 4.2.1.51, 4.2.1.91), encoded by 889201.3.peg.1289.